A KEGG organism pathway
Organism: Elizabethkingia sp. JS20170427COW (Prokaryotes > Bacteria > Bacteroidota > Elizabethkingia)
Genes are placed on KEGG's reference pathway by orthology. The organism may not use every step.

[Reaction sequence 1 (genes listed for only part of it)]
1. Propanoyl-CoA => (S)-Methylmalonyl-CoA. Reaction R01859. No gene is listed for this step.
2. (S)-Methylmalonyl-CoA <=> (R)-Methylmalonyl-CoA. (R)-Methylmalonyl-CoA <=> (S)-Methylmalonyl-CoA (R02765, EC 5.1.99.1). Catalysed by methylmalonyl-CoA/ethylmalonyl-CoA epimerase: mce (FGE20_08085).
3. (R)-Methylmalonyl-CoA <=> Succinyl-CoA (R00833, EC 5.4.99.2). Catalysed by methylmalonyl-CoA mutase: FGE20_00625, scpA (FGE20_05435).

[Further reactions]
Propanoyl-CoA <=> Propionyladenylate. Propionyladenylate + CoA <=> AMP + Propanoyl-CoA (R00926, EC 6.2.1.1). Catalysed by acetyl-CoA synthetase: acs (FGE20_08585).
Propionyladenylate <=> Propanoate. ATP + Propanoate <=> Diphosphate + Propionyladenylate (R01354, EC 6.2.1.1). Catalysed by acetyl-CoA synthetase: acs.
Thiamin diphosphate + 2-Oxobutanoate => 2-(alpha-Hydroxypropyl)thiamine diphosphate. 2-Oxobutanoate + Thiamin diphosphate <=> 2-(alpha-Hydroxypropyl)thiamine diphosphate + CO2 (R10996, EC 1.2.4.4). Catalysed by 2-oxoisovalerate dehydrogenase E1 component: FGE20_08825.
2-(alpha-Hydroxypropyl)thiamine diphosphate + Enzyme N6-(lipoyl)lysine <=> Enzyme N6-(S-propyldihydrolipoyl)lysine + Thiamin diphosphate (R10997, EC 1.2.4.4). Catalysed by 2-oxoisovalerate dehydrogenase E1 component: FGE20_08825.
Enzyme N6-(dihydrolipoyl)lysine => Enzyme N6-(lipoyl)lysine. Enzyme N6-(dihydrolipoyl)lysine + NAD+ <=> Enzyme N6-(lipoyl)lysine + NADH + H+ (R07618, EC 1.8.1.4). Catalysed by dihydrolipoyl dehydrogenase: lpdA (FGE20_11075), lpdA (FGE20_11300).
Acetyl-CoA => Malonyl-CoA. ATP + Acetyl-CoA + HCO3- <=> ADP + Orthophosphate + Malonyl-CoA (R00742, EC 6.4.1.2). Catalysed by acetyl-CoA carboxylase, biotin carboxylase subunit: accC (FGE20_06065); acetyl-CoA carboxylase carboxyl transferase subunit alpha: FGE20_06150; acetyl-CoA carboxylase carboxyl transferase subunit beta: FGE20_05200; acetyl-CoA carboxylase biotin carboxyl carrier protein: accB (FGE20_06060).
Succinate <=> Succinyl-CoA. ATP + Succinate + CoA <=> ADP + Orthophosphate + Succinyl-CoA (R00405, EC 6.2.1.5). Catalysed by succinyl-CoA synthetase alpha subunit: sucD (FGE20_00260); succinyl-CoA synthetase beta subunit: sucC (FGE20_11405).
Glycerone phosphate => Methylglyoxal. Glycerone phosphate <=> Methylglyoxal + Orthophosphate (R01016, EC 4.2.3.3). Catalysed by methylglyoxal synthase: FGE20_09950.
Methylglyoxal => Hydroxyacetone. Methylglyoxal + NADPH + H+ <=> Hydroxyacetone + NADP+ (R02528, EC 1.1.1.-). Catalysed by NADP-dependent alcohol dehydrogenase: FGE20_10915.

The pathway described above: Propanoate metabolism - Elizabethkingia sp. JS20170427COW
KEGG pathway elt00640
Class: Metabolism > Carbohydrate metabolism
